Vitamin B12 metabolism in Bifidobacterium breve HPH0326
Subsystem of AGORA2 Bifidobacterium breve HPH0326, a genome-scale metabolic model of Bifidobacterium breve HPH0326, version 2.01. It holds 15 reactions.

1. Cobinamide adenyltransferase, EC 2.5.1.17
   ATP + Cobinamide + H+ <=> Adenosyl cobinamide + triphosphate(5-)  (cytosol)
   MetaNetX MNXR81868

2. Adenosyl cobinamide kinase, EC 2.7.1.156
   Adenosyl cobinamide + ATP => Adenosyl cobinamide phosphate + ADP + H+  (cytosol)
   MetaNetX MNXR81559

3. Adenosyl cobinamide phosphate guanyltransferase, EC 2.7.1.156
   Adenosyl cobinamide phosphate + GTP + H+ => Adenosine-GDP-cobinamide + Diphosphate  (cytosol)
   MetaNetX MNXR356

4. Adenosylcobalamin 5-phosphate synthase, EC 3.1.3.73
   Adenosine-GDP-cobinamide + N1-(alpha-D-ribosyl)-5,6-dimethylbenzimidazole => Adenosylcobalamin + GMP + H+  (cytosol)
   MetaNetX MNXR81563

5. cob(I)alamin adenosyltransferase, EC 2.5.1.17
   ATP + Cob(I)alamin + H+ <=> Adenosylcobalamin + triphosphate(5-)  (cytosol)
   MetaNetX MNXR81874

6. precorrin-4 C11-methyltransferase, EC 2.1.1.133
   S-Adenosyl-L-methionine + cobalt-precorrin 4 => S-Adenosyl-L-homocysteine + cobalt-precorrin 5 + H+  (cytosol)
   MetaNetX MNXR68568

7. precorrin-5 C1-methyltransferase, EC 2.1.1.-
   S-Adenosyl-L-methionine + cobalt-precorrin 5 + H2O => Acetaldehyde + S-Adenosyl-L-homocysteine + cobalt-precorrin 6 + H+  (cytosol)
   MetaNetX MNXR68569

8. Oxygen Independent coproporphyrinogen-III oxidase, EC 1.3.99.22
   2 S-Adenosyl-L-methionine + Coproporphyrinogen III => 2 CO2 + 2 5-Deoxyadenosine + 2 L-methionine + Protoporphyrinogen IX  (cytosol)
   MetaNetX MNXR1273

9. protoporphyrinogen oxidase (anaerobic), EC 1.3.3.4
   3 Fumarate + Protoporphyrinogen IX => Protoporphyrin + 3 Succinate  (cytosol)
   MetaNetX MNXR69778

10. cob(II)yrinic acid a,c-diamide reductase, EC 1.16.8.1
   2 Cob(II)yrinate a,c diamide + NADH => 2 Cob(I)yrinate a,c diamide + H+ + NAD+  (cytosol)
   MetaNetX MNXR71302

11. L threonine kinase, EC 2.7.1.177
   ATP + L-threonine => ADP + H+ + L-Threonine O-3-phosphate  (cytosol)
   MetaNetX MNXR27465

12. alpha-ribazole 5-phosphate phosphatase, EC 3.1.3.-
   N1-(5-Phospho-alpha-D-ribosyl)-5,6-dimethylbenzimidazole + H2O => phosphate + N1-(alpha-D-ribosyl)-5,6-dimethylbenzimidazole  (cytosol)
   MetaNetX MNXR4671

13. uroporphyrinogen methyltransferase, EC 2.1.1.107
   2 S-Adenosyl-L-methionine + Uroporphyrinogen III => 2 S-Adenosyl-L-homocysteine + dihydrosirohydrochlorin + H+  (cytosol)
   MetaNetX MNXR5286

14. sirohydrochlorin dehydrogenase (NAD), EC 1.3.1.76, 2.1.1.107
   dihydrosirohydrochlorin + NAD+ => H+ + NADH + sirohydrochlorin  (cytosol)
   MetaNetX MNXR69898

15. sirohydrochlorin ferrochelatase, EC 2.1.1.107, 1.3.1.76, 4.99.1.4
   Fe2+ + sirohydrochlorin => 3 H+ + Siroheme  (cytosol)
   MetaNetX MNXR69900